Coenzyme B12 biosynthesis in Shewanella sediminis
Subsystem of Shewanella_sediminis_HAW-EB3_SEED_model (yw595/SEED), a genome-scale metabolic model of Shewanella sediminis. It holds 23 reactions and 19 genes.

- ATP + 1-Aminopropan-2-ol + Adenosylcobyric acid ⇌ ADP + Phosphate + H+ + Adenosyl cobinamide in the cytosol. adenosylcobyric acid:(R)-1-aminopropan-2-ol ligase (ADP-forming) (EC 6.3.1.10), encoded by (peg.1179) or (peg.2225).
- ATP + Adenosyl cobinamide ⇌ ADP + H+ + Adenosyl cobinamide phosphate in the cytosol. Adenosyl cobinamide kinase (EC 2.7.1.156), encoded by (peg.2304 and peg.2306) or (peg.3965).
- ATP + (R)-1-Aminopropan-2-yl phosphate + Adenosylcobyric acid ⇌ ADP + Phosphate + 2 H+ + Adenosyl cobinamide phosphate in the cytosol. adenosylcobyric acid:(R)-1-aminopropan-2-yl phosphate ligase (EC 6.3.1.10), encoded by (peg.1179) or (peg.2225).
- GTP + Adenosyl cobinamide ⇌ GDP + H+ + Adenosyl cobinamide phosphate in the cytosol. rxn04413 (EC 2.7.1.156), encoded by (peg.2304 and peg.2306) or (peg.3965).
- ATP + Cobinamide ⇌ Triphosphate + Adenosyl cobinamide in the cytosol. ATP:cobinamide Cobeta-adenosyltransferase (EC 2.5.1.17), encoded by (peg.2297) or (peg.3963).
- ATP + Cbl ⇌ Calomide + Triphosphate in the cytosol. cob(I)alamin adenosyltransferase (EC 2.5.1.17), encoded by (peg.2297) or (peg.3963).
- S-Adenosyl-L-methionine + Cobalt-precorrin 6B ⇌ S-Adenosyl-homocysteine + H+ + Cobalt-precorrin 7 in the cytosol. rxn07588 (EC 2.1.1.-, 2.1.1.132), encoded by peg.2218.
- S-Adenosyl-L-methionine + Cobalt-precorrin 4 ⇌ S-Adenosyl-homocysteine + Cobalt-precorrin 5 in the cytosol. cobalt-precorrin-4 methyltransferase (EC 2.1.1.133), encoded by peg.2223.
- S-Adenosyl-L-methionine + H+ + Precorrin 2 ⇌ S-Adenosyl-homocysteine + Precorrin 3A in the cytosol. S-Adenosyl-L-methionine:precorrin-4 C20-methyltransferase (EC 2.1.1.130), encoded by peg.2219.
- S-Adenosyl-L-methionine + Cobalt-precorrin 7 ⇌ CO2 + S-Adenosyl-homocysteine + Cobalt-precorrin 8 in the cytosol. rxn07589 (EC 2.1.1.196), encoded by peg.2218.
- S-Adenosyl-L-methionine + Cobalt-precorrin 2 ⇌ S-Adenosyl-homocysteine + H+ + Cobalt-precorrin 3 in the cytosol. S-adenosyl-L-methionine:cobalt-factor-II C20-methyltransferase (EC 2.1.1.151), encoded by peg.2219.
- S-Adenosyl-L-methionine + Precorrin 3B ⇌ S-Adenosyl-homocysteine + 2 H+ + Precorrin 4 in the cytosol. S-Adenosyl-L-methionine:precorrin-3B C17-methyltransferase (EC 2.1.1.131), encoded by peg.2222.
- S-Adenosyl-L-methionine + Cobalt-precorrin 5B ⇌ S-Adenosyl-homocysteine + H+ + Cobalt-precorrin 6 in the cytosol. rxn07587 (EC 2.1.1.195), encoded by peg.2216.
- 2 S-Adenosyl-L-methionine + Precorrin 6B ⇌ CO2 + 2 S-Adenosyl-homocysteine + 2 H+ + Precorrin 8 in the cytosol. S-Adenosyl-L-methionine:1-precorrin-6Y C5,15-methyltransferase (EC 2.1.1.132), encoded by peg.2218.
- S-Adenosyl-L-methionine + Precorrin 4 ⇌ S-Adenosyl-homocysteine + H+ + Precorrin 5 in the cytosol. S-adenosyl-L-methionine:precorrin-4 C11 methyltransferase (EC 2.1.1.133), encoded by peg.2223.
- S-Adenosyl-L-methionine + Cobalt-precorrin 3 ⇌ S-Adenosyl-homocysteine + H+ + Cobalt-precorrin 4 in the cytosol. precorrin-3B C17-methyltransferase (EC 2.1.1.131), encoded by peg.2222.
- H+ + Precorrin 8 ⇌ Hydrogenobyrinate in the cytosol. Precorrin 8X 11,12-methylmutase (EC 5.4.1.2), encoded by peg.2217.
- H2O + 2 ATP + 2 L-Glutamine + Hydrogenobyrinate ⇌ 2 ADP + PPi + 2 L-Glutamate + Hydrogenobyrinate diamide in the cytosol. Hydrogenobyrinate  <=> Hydrogenobyrinate a,c diamide, encoded by peg.2299.
- 2 H2O + 2 ATP + 2 L-Glutamine + Cobyrinate ⇌ 2 ADP + 2 Phosphate + 2 L-Glutamate + 2 H+ + Cob(II)yrinate diamide in the cytosol. rxn06979 (EC 6.3.1.-), encoded by peg.2299.
- Cobalt-precorrin 8 ⇌ Cobyrinate in the cytosol. precorrin-8X methylmutase (EC 5.4.1.2), encoded by peg.2217.
- H2O + Cobalt-precorrin 5 ⇌ H+ + Acetaldehyde + Cobalt-precorrin 5B in the cytosol. rxn07586 (EC 3.7.1.12), encoded by peg.2220.
- NAD + Precorrin 2 ⇌ NADH + H+ + Sirohydrochlorin in the cytosol. S-Adenosyl-L-methionine:uroporphyrin-III C-methyltransferase (EC 1.3.1.76), encoded by (peg.2958) or (peg.3081) or (peg.4038).
- 2 H+ + Co2+ + Sirohydrochlorin ⇌ Cobalt-precorrin 2 in the cytosol. sirohydrochlorin cobalt-lyase (EC 4.99.1.3), encoded by peg.2221.

Genes: peg.2304, peg.2306, peg.3965, peg.2220, peg.1179, peg.2225, peg.2299, peg.2218, peg.2223, peg.2219, peg.2217, peg.2221, peg.2222, peg.2297, peg.3963, peg.2216, peg.2958, peg.3081, peg.4038